One subsystem of iCTH669 (jonathanrsr/ChE-411-Project), a genome-scale metabolic model of an organism or community that the file does not name: 14 reactions and 15 genes.
The model file names no subsystems; reactions are grouped by the subsystem or pathway that their identifiers have in BiGG, VMH, KEGG or MetaCyc, so a group may be only a fragment of its pathway.

reaction | equation | compartment | EC | gene rule | PMID
Phosphoribosylpyrophosphate synthetase | ATP_c + ribose 5 phosphate c => AMP_c + 5-Phospho-alpha-D-ribose 1-diphosphate | cytosol | 2.7.6.1 | GenBank_ribose__phosphate_pyrophosphokinase_Clo1313_0218 | -
ATP phosphoribosyltransferase | ATP_c + 5-Phospho-alpha-D-ribose 1-diphosphate => PPi_c + Phosphoribosyl ATP c | cytosol | 2.4.2.17 | GenBank_histidyl__tRNA_synthetase_2_Clo1313_0421 or GenBank_ATP_phosphoribosyltransferase_Clo1313_0422 | -
Phosphoribosyl-ATP pyrophosphatase | H2O_c + Phosphoribosyl ATP c => 2 H plus c + PPi_c + Phosphoribosyl AMP c | cytosol | 3.6.1.31 | GenBank_phosphoribosyl__ATP_diphosphatase_Clo1313_0430 | -
Histidine decarboxylase | H plus c + L Histidine c => CO2_c + Histamine_c | cytosol | 4.1.1.22, 4.1.1.28 | GenBank_Pyridoxal__dependent_decarboxylase_Clo1313_0579 | -
Phosphoribosyl-AMP cyclohydrolase | H2O_c + Phosphoribosyl AMP c => phosphoribosylformiminoaicar phosphate c | cytosol | 3.5.4.19 | GenBank_phosphoribosyl__ATP_diphosphatase_Clo1313_0430 | -
1-(5-phosphoribosyl)-5-[(5-phosphoribosylamino)methylideneamino)imidazole-4-carboxamide isomerase | phosphoribosylformiminoaicar phosphate c => phosphoribulosylformimino AICAR phosphate c | cytosol | 5.3.1.16 | GenBank_phosphoribosylformimino__5__aminoimidazole_carboxamide_ribotide_isomerase_Clo1313_0428 | -
Imidazole-glycerol-3-phosphate synthase | L Glutamine c + phosphoribulosylformimino AICAR phosphate c => AICAR_c + D erythro imidazol glycerol phosphate c + L Glutamate c + H plus c | cytosol | 2.4.2.-, 4.1.3.- | GenBank_imidazole_glycerol_phosphate_synthase,_glutamine_amidotransferase_subunit_Clo1313_0427 or GenBank_imidazoleglycerol_phosphate_synthase,_cyclase_subunit_Clo1313_0429 | -
Imidazoleglycerol-phosphate dehydratase | D erythro imidazol glycerol phosphate c => H2O_c + imidazole acetol phosphate c | cytosol | 4.2.1.19 | GenBank_Imidazoleglycerol__phosphate_dehydratase_Clo1313_0425 | -
L-histidinal:NAD+ oxidoreductase | L-Histidinal + H2O_c + NAD_c => 2 H plus c + L Histidine c + NADH_c | cytosol | 1.1.1.23 | GenBank_histidinol_dehydrogenase_Clo1313_0423 | -
Nalpha-(beta-alanyl)-L-histidine hydrolase | L Carnosine c + H2O_c <=> beta Alanine c + L Histidine c | cytosol | 3.4.13.3, 3.4.13.20 | GenBank_aminoacyl__histidine_dipeptidase_Clo1313_0700 | -
Histidinol-phosphatase | H2O_c + L histidinol phosphate c => L Histidinol c + Phosphate_c | cytosol | 3.1.3.15 | GenBank_histidinol_phosphate_phosphatase_HisJ_family_Clo1313_1499 | -
L-Histidinol:NAD+ oxidoreductase | L Histidinol c + NAD_c => L-Histidinal + H plus c + NADH_c | cytosol | 1.1.1.23 | GenBank_histidinol_dehydrogenase_Clo1313_0423 | -
Imidazole acetaldeyde dehydrogenase | H2O_c + Imidazole acetaldehyde c + NAD_c => 2 H plus c + 4 Imidazoleacetate c + NADH_c | cytosol | 1.2.1.3 | GenBank_Aldehyde_Dehydrogenase_Clo1313_2911 | -
Histidinol-phosphate transaminase | L Glutamate c + imidazole acetol phosphate c => 2 Oxoglutarate c + L histidinol phosphate c | cytosol | 2.6.1.9 | GenBank_histidinol__phosphate_aminotransferase_Clo1313_0424 or GenBank_histidinol__phosphate_aminotransferase_Clo1313_1619 | -

Genes: GenBank_ribose__phosphate_pyrophosphokinase_Clo1313_0218, GenBank_histidyl__tRNA_synthetase_2_Clo1313_0421, GenBank_ATP_phosphoribosyltransferase_Clo1313_0422, GenBank_histidinol_dehydrogenase_Clo1313_0423, GenBank_aminoacyl__histidine_dipeptidase_Clo1313_0700, GenBank_histidinol_phosphate_phosphatase_HisJ_family_Clo1313_1499, GenBank_histidinol__phosphate_aminotransferase_Clo1313_0424, GenBank_histidinol__phosphate_aminotransferase_Clo1313_1619, GenBank_Imidazoleglycerol__phosphate_dehydratase_Clo1313_0425, GenBank_phosphoribosyl__ATP_diphosphatase_Clo1313_0430, GenBank_Aldehyde_Dehydrogenase_Clo1313_2911, GenBank_imidazole_glycerol_phosphate_synthase,_glutamine_amidotransferase_subunit_Clo1313_0427, GenBank_imidazoleglycerol_phosphate_synthase,_cyclase_subunit_Clo1313_0429, GenBank_phosphoribosylformimino__5__aminoimidazole_carboxamide_ribotide_isomerase_Clo1313_0428, GenBank_Pyridoxal__dependent_decarboxylase_Clo1313_0579

Subsystem: Histidine metabolism